GCF_041226065.1 (pascalaldo/bigg_models_data): Glycine and Serine Metabolism
Organism: an organism or community that the file does not name
11 reactions and 17 genes.
The model file names no subsystems; reactions are grouped by the subsystem or pathway that their identifiers have in BiGG, VMH, KEGG or MetaCyc, so a group may be only a fragment of its pathway.

1. 4-hydroxy-L-threonine aldolase
   4-Hydroxy-L-threonine ⇌ Glycolaldehyde + Glycine  (cytosol)

2. Alanine glyoxylate aminotransferase  irreversible, EC 2.6.1.44
   L-Alanine + Glyoxylate ⇌ Glycine + Pyruvate  (cytosol)
   Genes: CLOINNGCF_041226065_07525
   Rhea 24248, 24249; KEGG R00369; MetaNetX MNXR95618

3. Glycine hydroxymethyltransferase, reversible, EC 2.1.2.1
   L-Serine + 5,6,7,8-Tetrahydrofolate ⇌ Glycine + H2O + 5,10-Methylenetetrahydrofolate  (cytosol)
   Genes: CLOINNGCF_041226065_14590
   Rhea 15481, 15482; KEGG R00945; MetaNetX MNXR100142

4. D-serine dehydrogenase
   NADP+ + D-Serine ⇌ 2-Aminomalonate semialdehyde + H+ + NADPH  (cytosol)
   Genes: CLOINNGCF_041226065_15210
   Rhea 30107, 30108; MetaNetX MNXR97797

5. L-serine dehydrogenase, EC 1.1.1.276
   NADP+ + L-Serine ⇌ 2-Aminomalonate semialdehyde + H+ + NADPH  (cytosol)
   Genes: CLOINNGCF_041226065_15210
   Rhea 21596, 21597; KEGG R06126; MetaNetX MNXR101242

6. Glycerate kinase, EC 2.7.1.165, 2.7.1.31
   ATP + (R)-Glycerate → D-Glycerate 2-phosphate + ADP + H+  (cytosol)
   Genes: CLOINNGCF_041226065_06770
   Rhea 27377, 27378; KEGG R08572; MetaNetX MNXR100329

7. Homoserine dehydrogenase  NADH   irreversible, EC 1.1.1.3
   L-Aspartate 4-semialdehyde + H+ + NADH → L-Homoserine + NAD+  (cytosol)
   Genes: CLOINNGCF_041226065_09585
   Rhea 15757, 15758; KEGG R01773; MetaNetX MNXR100735

8. Phosphoglycerate dehydrogenase, EC 1.1.1.95
   3-Phospho-D-glycerate + NAD+ → 3-Phosphohydroxypyruvate + H+ + NADH  (cytosol)
   Genes: CLOINNGCF_041226065_00510 or CLOINNGCF_041226065_11615 or CLOINNGCF_041226065_13665 or CLOINNGCF_041226065_14890 or CLOINNGCF_041226065_19095 or CLOINNGCF_041226065_19660 or (CLOINNGCF_041226065_13665 and CLOINNGCF_041226065_17935)
   Rhea 12641, 12642; KEGG R01513; MetaNetX MNXR102527

9. Phosphoserine transaminase, EC 2.6.1.52
   3-Phosphohydroxypyruvate + L-Glutamate → 2-Oxoglutarate + O-Phospho-L-serine  (cytosol)
   Genes: CLOINNGCF_041226065_00515
   Rhea 14329, 14330; KEGG R04173; MetaNetX MNXR103225

10. Phosphoserine phosphatase (L-serine), EC 3.1.3.3
   H2O + O-Phospho-L-serine → Phosphate + L-Serine  (cytosol)
   Genes: CLOINNGCF_041226065_12535
   Rhea 21208, 21209; KEGG R00582; MetaNetX MNXR103260

11. L-serine deaminase, EC 4.3.1.15, 4.3.1.17, 4.3.1.19
   L-Serine → Ammonium + Pyruvate  (cytosol)
   Genes: CLOINNGCF_041226065_07370 or CLOINNGCF_041226065_08490 or CLOINNGCF_041226065_11930
   Rhea 19169, 19170; KEGG R00220, R00223; MetaNetX MNXR104339

Genes: CLOINNGCF_041226065_07525, CLOINNGCF_041226065_15210, CLOINNGCF_041226065_14590, CLOINNGCF_041226065_06770, CLOINNGCF_041226065_09585, CLOINNGCF_041226065_00510, CLOINNGCF_041226065_11615, CLOINNGCF_041226065_13665, CLOINNGCF_041226065_14890, CLOINNGCF_041226065_19095, CLOINNGCF_041226065_19660, CLOINNGCF_041226065_17935, CLOINNGCF_041226065_00515, CLOINNGCF_041226065_12535, CLOINNGCF_041226065_07370, CLOINNGCF_041226065_08490, CLOINNGCF_041226065_11930